Fructose and mannose metabolism in Listeria monocytogenes
Subsystem of Listeria_monocytogenes_FSL_R2_561 (opencobra/cobratoolbox), a genome-scale metabolic model of Listeria monocytogenes. It holds 8 reactions and 10 genes.

1. D-Fructose 1-phosphate D-glyceraldehyde-3-phosphate-lyase (FBA2), EC 4.1.2.13
   D-Fructose 1-phosphate <=> D-Glyceraldehyde + Dihydroxyacetone phosphate  (cytosol)
   Genes: 393126.8.peg.2650 or 393126.8.peg.2222

2. Rhamnulose-1-phosphate aldolase (RMPA), EC 4.1.2.19
   L-Rhamnulose 1-phosphate <=> Dihydroxyacetone phosphate + (S)-lactaldehyde  (cytosol)
   Genes: 393126.8.peg.2956

3. hexokinase (D-fructose:ATP) (HEX7), EC 2.7.1.1, 2.7.1.4
   ATP + D-Fructose => proton + ADP + D-Fructose 6-phosphate  (cytosol)
   Genes: 393126.8.peg.798 or 393126.8.peg.835

4. mannose-6-phosphate isomerase (MAN6PI), EC 5.3.1.8
   D-Mannose 6-phosphate <=> D-Fructose 6-phosphate  (cytosol)
   Genes: 393126.8.peg.2199

5. sorbitol-6-phosphate dehydrogenase (SBTPD), EC 1.1.1.140
   Nicotinamide adenine dinucleotide + D-Sorbitol 6-phosphate <=> proton + Nicotinamide adenine dinucleotide - reduced + D-Fructose 6-phosphate  (cytosol)
   Genes: 393126.8.peg.559

6. phosphomannomutase (PMANM), EC 5.4.2.8
   D-Mannose 1-phosphate <=> D-Mannose 6-phosphate  (cytosol)
   Genes: 393126.8.peg.2562

7. L-rhamnose isomerase (RMI), EC 5.3.1.14
   L-Rhamnose <=> L-Rhamnulose  (cytosol)
   Genes: 393126.8.peg.2957

8. rhamnulokinase (RMK), EC 2.7.1.5
   ATP + L-Rhamnulose => proton + ADP + L-Rhamnulose 1-phosphate  (cytosol)
   Genes: 393126.8.peg.2958